Path2Models BMID000000141712: Naphthalene degradation
Organism: Enterococcus faecium (strain Aus0004)
2 reactions and 2 genes.
The model assigns no subsystems; reactions are grouped by the KEGG pathway of their KEGG reaction, so a group may be only a fragment of its pathway. Arrows are two-way because the pipeline did not curate directions.

- H(+) + NADH(2-) + 1-naphthaldehyde ⇌ (1-naphthyl)methanol + NAD(+) in the intracellular. 1-hydroxymethylnaphthalene:NAD+ oxidoreductase (EC 1.1.1.1), encoded by EFAU004_00239 or EFAU004_00331.
- H(+) + NADH(2-) + 2-naphthaldehyde ⇌ (2-naphthyl)methanol + NAD(+) in the intracellular. (2-naphthyl)methanol:NAD+ oxidoreductase (EC 1.1.1.1, 1.1.1.90), encoded by EFAU004_00239 or EFAU004_00331.